Nitrogen cycle - Sideroxydans lithotrophicus
KEGG pathway slt01310
Organism: Sideroxydans lithotrophicus (Prokaryotes > Bacteria > Betaproteobacteria > Sideroxydans)
Derived from the reference map by orthology, which does not show that the pathway is active here.
Class: Pathway map

[Assimilatory nitrate reduction, nitrate => ammonia (module M00531, complete in this genome)]
1) Nitrate => Nitrite. Nitrite + Acceptor + H2O <=> Nitrate + Reduced acceptor (R00798, EC 1.7.99.-). Catalysed by assimilatory nitrate reductase catalytic subunit: Slit_0160.
2) Nitrite => Ammonia. Ammonia + 3 NAD+ + 2 H2O <=> Nitrite + 3 NADH + 3 H+ (R00787, EC 1.7.1.4). Catalysed by nitrite reductase [NAD(P)H] small subunit: Slit_0159; nitrite reductase [NAD(P)H] large subunit: Slit_0158. Alternatively: Ammonia + 3 NADP+ + 2 H2O <=> Nitrite + 3 NADPH + 3 H+ (R00789, EC 1.7.1.4). Catalysed by nitrite reductase [NAD(P)H] small subunit: Slit_0159; nitrite reductase [NAD(P)H] large subunit: Slit_0158.

[Denitrification, nitrate => nitrogen (module M00529, partly present)]
1) Nitrate => Nitrite. Reaction R00798 (Slit_0160), as in step 1 of module M00531.
2) Nitrite => Nitric oxide. Nitric oxide + H2O + Ferricytochrome c <=> Nitrite + Ferrocytochrome c + H+ (R00783, EC 1.7.2.1). Catalysed by nitrite reductase (NO-forming) / hydroxylamine reductase: Slit_1129. Alternatively: Nitric oxide + H2O + Oxidized azurin <=> Nitrite + Reduced azurin + H+ (R00785, EC 1.7.2.1). Catalysed by nitrite reductase (NO-forming) / hydroxylamine reductase: Slit_1129.
3) Nitric oxide => Nitrous oxide. 2 Nitric oxide + 2 Ferrocytochrome c + 2 H+ <=> Nitrous oxide + 2 Ferricytochrome c + H2O (R00294, EC 1.7.2.5). Catalysed by nitric oxide reductase subunit C: Slit_1121; nitric oxide reductase subunit B: Slit_1122.
4) Nitrous oxide => Nitrogen. Reaction R02804. No gene is listed for this step.

[Further reactions]
Nitrogen => Ammonia. 16 ATP + Nitrogen + 8 Reduced ferredoxin + 8 H+ + 16 H2O <=> 16 Orthophosphate + 16 ADP + 8 Oxidized ferredoxin + 2 Ammonia + Hydrogen (R05185, EC 1.18.6.1). Catalysed by nitrogenase molybdenum-iron protein alpha chain: Slit_0882; nitrogenase iron protein NifH: Slit_0881; nitrogenase molybdenum-iron protein beta chain: Slit_0883.

[Modules complete in this genome]
Assimilatory nitrate reduction, nitrate => ammonia (M00531)
Nitrogen fixation, nitrogen => ammonia (M00175)
